One subsystem of ZS_bin_17_pep (JianfengLiu1/Biohydrogen_GEMs_iMeta), a genome-scale metabolic model of an organism or community that the file does not name: 5 reactions and 3 genes.
The model file names no subsystems; reactions are grouped by the subsystem or pathway that their identifiers have in BiGG, VMH, KEGG or MetaCyc, so a group may be only a fragment of its pathway.

- 4-aminobenzoate-glutamate [extracellular space] + H+ [extracellular space] -> 4-aminobenzoate-glutamate [cytosol] + H+ [cytosol]. ABG4t2, encoded by ZS_bin_17_GM001341.
- Calcium [cytosol] + Sodium [extracellular space] <-> Calcium [extracellular space] + Sodium [cytosol]. CAt6, no gene assigned.
- Beta D-Galactose [extracellular space] + H+ [extracellular space] -> Beta D-Galactose [cytosol] + H+ [cytosol]. GALt2_3, no gene assigned.
- H+ [extracellular space] + Sodium [extracellular space] -> H+ [cytosol] + Sodium [cytosol]. NAt6, encoded by ZS_bin_17_GM001613.
- Sodium [extracellular space] + Phosphate [extracellular space] -> Sodium [cytosol] + Phosphate [cytosol]. Major Facilitator(MFS) TCDB:2.A.1.14.6, encoded by ZS_bin_17_GM000474.

Genes: ZS_bin_17_GM001341, ZS_bin_17_GM001613, ZS_bin_17_GM000474

Subsystem: Secondary transporters